One subsystem of SRR9220656.asm1 (Gibbons-Lab/2021_microbiome_course_data), a genome-scale metabolic model of an organism or community that the file does not name: 3 reactions and 1 gene.
The model file names no subsystems; reactions are grouped by the subsystem or pathway that their identifiers have in BiGG, VMH, KEGG or MetaCyc, so a group may be only a fragment of its pathway.

1. 2 aminoethylphosphonate pyruvate transaminase
   2-Aminoethylphosphonate + Pyruvate ⇌ L-Alanine + Phosphonoacetaldehyde + H+  (cytosol)

2. Phosphonoaldehyde dehydrogenase   NADH
   NADH + O2 + Phosphonoacetaldehyde ⇌ H2O + NAD+ + Phosphonoacetate  (cytosol)

3. Phosphonoacetate hydrolase
   H2O + Phosphonoacetate → Acetate + Phosphate  (cytosol)
   Genes: k141_0_96

Subsystem: Phosphonate and phosphinate metabolism